10-trans-heptadecenoyl-CoA degradation (MFE-dependent, yeast) in Roseicyclus elongatus
Subsystem of Roseibacterium-elongatum (paromita98/RECONSTRUCTION-OF-GENOME-SCALE-METABOLIC-MODEL), a genome-scale metabolic model of Roseicyclus elongatus. It holds 19 reactions and 1 gene.

1. Succinyl-CoA:acetyl-CoA C-acyltransferase, EC 2.3.1.174
   CoA + 3-Oxoadipyl-CoA => Acetyl-CoA + Succinyl-CoA  (cytosol)
   Genes: NZ_CP004372_1_2277660_2278862

2. acetyl-CoA:propanoyl-CoA 2-C-acetyltransferase, EC 2.3.1.9, 2.3.1.16
   Acetyl-CoA + Propionyl-CoA <=> CoA + 2-Methylacetoacetyl-CoA  (cytosol)
   Genes: NZ_CP004372_1_2277660_2278862

3. butanoyl-CoA:acetyl-CoA C-butanoyltransferase, EC 2.3.1.9, 2.3.1.16
   Acetyl-CoA + Butyryl-CoA <=> CoA + 3-Oxohexanoyl-CoA  (cytosol)
   Genes: NZ_CP004372_1_2277660_2278862

4. Octanoyl-CoA:acetyl-CoA C-acyltransferase, EC 2.3.1.9, 2.3.1.16
   Acetyl-CoA + Octanoyl-CoA <=> CoA + 3-Oxodecanoyl-CoA  (cytosol)
   Genes: NZ_CP004372_1_2277660_2278862

5. myristoyl-CoA:acetylCoA C-myristoyltransferase, EC 2.3.1.9, 2.3.1.16
   Acetyl-CoA + Myristoyl-CoA <=> CoA + 3-Oxopalmitoyl-CoA  (cytosol)
   Genes: NZ_CP004372_1_2277660_2278862

6. Decanoyl-CoA:acetyl-CoA C-acyltransferase, EC 2.3.1.9, 2.3.1.16
   Acetyl-CoA + Decanoyl-CoA <=> CoA + 3-Oxododecanoyl-CoA  (cytosol)
   Genes: NZ_CP004372_1_2277660_2278862

7. Hexanoyl-CoA:acetyl-CoA C-acyltransferase, EC 2.3.1.9, 2.3.1.16
   Acetyl-CoA + Hexanoyl-CoA <=> CoA + 3-Oxooctanoyl-CoA  (cytosol)
   Genes: NZ_CP004372_1_2277660_2278862

8. rxn03796, EC 2.3.1.9, 2.3.1.16
   CoA + Benzoyl acetyl-CoA <=> H+ + Acetyl-CoA + Benzoyl-CoA  (cytosol)
   Genes: NZ_CP004372_1_2277660_2278862

9. Acyl-CoA:acetyl-CoA C-acyltransferase, EC 2.3.1.9, 2.3.1.16
   Acetyl-CoA + Acyl-CoA <=> CoA + 3-Oxoacyl-CoA  (cytosol)
   Genes: NZ_CP004372_1_2277660_2278862

10. Lauroyl-CoA:acetyl-CoA C-acyltransferase, EC 2.3.1.9, 2.3.1.16
   Acetyl-CoA + Lauroyl-CoA <=> CoA + 3-Oxotetradecanoyl-CoA  (cytosol)
   Genes: NZ_CP004372_1_2277660_2278862

11. rxn07681, EC 2.3.1.9, 2.3.1.16
   Acetyl-CoA + OPC6-CoA <=> CoA + 3-Oxo-OPC8-CoA  (cytosol)
   Genes: NZ_CP004372_1_2277660_2278862

12. rxn07685, EC 2.3.1.9, 2.3.1.16
   Acetyl-CoA + OPC4-CoA <=> CoA + 3-Oxo-OPC6-CoA  (cytosol)
   Genes: NZ_CP004372_1_2277660_2278862

13. rxn07689, EC 2.3.1.9, 2.3.1.16
   Acetyl-CoA + (+)-7-Isojasmonic acid CoA <=> CoA + 3-Oxo-OPC4-CoA  (cytosol)
   Genes: NZ_CP004372_1_2277660_2278862

14. rxn07727, EC 2.3.1.9, 2.3.1.16
   Acetyl-CoA + (4Z,7Z,10Z,13Z,16Z,19Z)-Docosahexaenoyl-CoA <=> CoA + (6Z,9Z,12Z,15Z,18Z,21Z)-3-Oxotetracosahexa-6,9,12,15,18,21-enoyl-CoA  (cytosol)
   Genes: NZ_CP004372_1_2277660_2278862

15. rxn07743, EC 2.3.1.9, 2.3.1.16
   Acetyl-CoA + (4Z,7Z,10Z,13Z,16Z)-Docosapentaenoyl-CoA <=> CoA + (6Z,9Z,12Z,15Z,18Z)-3-Oxotetracosapenta-6,9,12,15,18-enoyl-CoA  (cytosol)
   Genes: NZ_CP004372_1_2277660_2278862

16. 7-methyl-3-oxo-6-octenoyl-CoA:acetyl-CoA C-acyltransferase, EC 2.3.1.9, 2.3.1.16
   CoA + 7-Methyl-3-oxo-6-octenoyl-CoA <=> Acetyl-CoA + 5-Methylhex-4-enoyl-CoA  (cytosol)
   Genes: NZ_CP004372_1_2277660_2278862

17. 3-methylcrotonyl-CoA:acetyl-CoA C-acyltransferase, EC 2.3.1.9, 2.3.1.16
   CoA + 5-Methyl-3-oxo-4-hexenoyl-CoA <=> H+ + Acetyl-CoA + Dimethylacryloyl-CoA  (cytosol)
   Genes: NZ_CP004372_1_2277660_2278862

18. acetyl-CoA C-acyltransferase, putative / 3-ketoacyl-CoA thiolase, putative, EC 2.3.1.9, 2.3.1.16
   CoA + 3alpha,7alpha-Dihydroxy-5beta-24-oxocholestanoyl-CoA => Propionyl-CoA + Chenodeoxyglycocholoyl-CoA  (cytosol)
   Genes: NZ_CP004372_1_2277660_2278862

19. 3-ketoacyl-CoA thiolase, EC 2.3.1.9, 2.3.1.16
   CoA + 3-Oxostearoyl-CoA => H+ + Acetyl-CoA + Palmitoyl-CoA  (cytosol)
   Genes: NZ_CP004372_1_2277660_2278862